One subsystem of PlantCoreMetabolism v1.3.0 (Toepfer-Lab/Metabolic_Plasticity_C4), a genome-scale metabolic model of an organism or community that the file does not name: 17 reactions.

1. FUMHYDR-RXN:Fumarate hydratase, EC 4.2.1.2
   H2O + Fumarate <-> L-Malate  (cytoplasm)

2. MALATE-DEH-RXN:Malate dehydrogenase, EC 1.1.1.37
   L-Malate + NAD <-> H+ + NADH + OXALACETIC_ACID  (cytoplasm)

3. ACONITATEDEHYDR-RXN:Aconitate hydratase, EC 4.2.1.3
   Citrate <-> H2O + CIS-ACONITATE  (cytoplasm)

4. ACONITATEHYDR-RXN:NIL, EC 4.2.1.3
   CIS-ACONITATE + H2O <-> THREO-DS-ISO-CITRATE  (cytoplasm)

5. MALATE-DEH-RXN:Malate dehydrogenase, EC 1.1.1.37
   L-Malate + NAD <-> H+ + NADH + OXALACETIC_ACID  (plastid)

6. MALATE-DEH-RXN:Malate dehydrogenase, EC 1.1.1.37
   L-Malate + NAD <-> H+ + NADH + OXALACETIC_ACID  (peroxisome)

7. CITSYN-RXN:Citrate (si)-synthase, EC 2.3.3.1
   H2O + OXALACETIC_ACID + ACETYL-COA -> Citrate + H+ + CO-A  (peroxisome)

8. FUMHYDR-RXN:Fumarate hydratase, EC 4.2.1.2
   Fumarate + H2O <-> L-Malate  (mitochondrion)

9. MALATE-DEH-RXN:Malate dehydrogenase, EC 1.1.1.37
   L-Malate + NAD <-> OXALACETIC_ACID + H+ + NADH  (mitochondrion)

10. CITSYN-RXN:Citrate (si)-synthase, EC 2.3.3.1
   H2O + OXALACETIC_ACID + ACETYL-COA -> Citrate + CO-A + H+  (mitochondrion)

11. ACONITATEDEHYDR-RXN:Aconitate hydratase, EC 4.2.1.3
   Citrate <-> H2O + CIS-ACONITATE  (mitochondrion)

12. ACONITATEHYDR-RXN:NIL, EC 4.2.1.3
   H2O + CIS-ACONITATE <-> THREO-DS-ISO-CITRATE  (mitochondrion)

13. ISOCITRATE-DEHYDROGENASE-NAD+-RXN:Isocitrate dehydrogenase (NAD+), EC 1.1.1.41
   THREO-DS-ISO-CITRATE + NAD -> CARBON-DIOXIDE + 2-KETOGLUTARATE + NADH  (mitochondrion)

14. 2OXOGLUTARATEDEH-RXN:NIL
   CO-A + 2-KETOGLUTARATE + NAD -> CARBON-DIOXIDE + SUC-COA + NADH  (mitochondrion)

15. SUCCCOASYN-RXN:Succinate--CoA ligase (ADP-forming), EC 6.2.1.5
   Pi + SUC-COA + ADP -> CO-A + 0.1 H+ + Succinate + ATP  (mitochondrion)

16. SUCCINATE-DEHYDROGENASE-UBIQUINONE-RXN:Succinate dehydrogenase (ubiquinone), EC 1.3.5.1
   UBIQUINONE [mitochondrion innermembrane interacting with cristal space] + Succinate [mitochondrion] -> Fumarate [mitochondrion] + UBIQUINOL [mitochondrion innermembrane interacting with cristal space]

17. SUCCINATE-DEHYDROGENASE-UBIQUINONE-RXN:Succinate dehydrogenase (ubiquinone), EC 1.3.5.1
   Succinate [mitochondrion] + UBIQUINONE [mitochondrion innermembrane interacting with inter membrane space] -> Fumarate [mitochondrion] + UBIQUINOL [mitochondrion innermembrane interacting with inter membrane space]

Subsystem: TCAcyclevariationIII(eukaryotic)